One subsystem of 16bestgem Ectocarpus sp6 SP, a genome-scale metabolic model of Ectocarpus: 3 reactions and 60 genes.

reaction | equation | compartment | EC | gene rule | PMID
cytochrome-c oxidase | 8 H+ [cytosol] + dioxygen [cytosol] + 4 a reduced c-type cytochrome [extracellular] => 4 H+ [extracellular] + 2 H2O [cytosol] + 4 an oxidized c-type cytochrome [extracellular] | several | - | (Ecto_sp6_S_contig7_16129_1) or (Ecto_sp6_S_contig49_13058_1) or (Ecto_sp6_S_contig29_8665_1) or (Ecto_sp6_S_contig323_9814_1) or (Ecto_sp6_S_contig323_9818_1) or (Ecto_sp6_S_contig328_9842_1) or (Ecto_sp6_S_contig61_15013_1) or (Ecto_sp6_S_contig323_9814_1 and Ecto_sp6_S_contig328_9842_1) | -
NADH dehydrogenase (ubiquinone-8 ) | NADH [cytosol] + a ubiquinone [cytosol] + 5 H+ [cytosol] <=> 4 H+ [extracellular] + NAD+ [cytosol] + a ubiquinol [cytosol] | several | - | (Ecto_sp6_S_contig2_6082_1) or (Ecto_sp6_S_contig62_15070_1) or (Ecto_sp6_S_contig38_10933_1) or (Ecto_sp6_S_contig40_11714_1) or (Ecto_sp6_S_contig7_16145_1) or (Ecto_sp6_S_contig328_9836_1 and Ecto_sp6_S_contig323_9813_1) or (Ecto_sp6_S_contig28_8480_1) or (Ecto_sp6_S_contig51_13545_1) or (Ecto_sp6_S_contig24_7415_1) or (Ecto_sp6_S_contig328_9835_1) or (Ecto_sp6_S_contig35_10482_1) or (Ecto_sp6_S_contig8_16985_1) or (Ecto_sp6_S_contig52_13695_1) or (Ecto_sp6_S_contig328_9838_1) or (Ecto_sp6_S_contig34_10163_1) or (Ecto_sp6_S_contig75_16633_1) or (Ecto_sp6_S_contig2_5982_1) or (Ecto_sp6_S_contig2_5957_1) or (Ecto_sp6_S_contig81_17354_1 and Ecto_sp6_S_contig81_17353_1) or (Ecto_sp6_S_contig2_5789_1) or (Ecto_sp6_S_contig27_8144_1) or (Ecto_sp6_S_contig21_6575_1) or (Ecto_sp6_S_contig1_4_1) or (Ecto_sp6_S_contig26_8003_1) or (Ecto_sp6_S_contig61_14935_1 and Ecto_sp6_S_contig2_5789_1 and Ecto_sp6_S_contig41_11965_1) or (Ecto_sp6_S_contig323_9820_1) or (Ecto_sp6_S_contig7_15854_1) or (Ecto_sp6_S_contig39_11131_1) or (Ecto_sp6_S_contig108_1167_1 and Ecto_sp6_S_contig185_5356_1) or (Ecto_sp6_S_contig328_9839_1 and Ecto_sp6_S_contig2_6084_1) or (Ecto_sp6_S_contig41_11965_1) or (Ecto_sp6_S_contig42_12146_1) or (Ecto_sp6_S_contig61_14935_1) or (Ecto_sp6_S_contig17_4793_1) or (Ecto_sp6_S_contig328_9839_1) or (Ecto_sp6_S_contig81_17353_1) or (Ecto_sp6_S_contig2_6084_1) or (Ecto_sp6_S_contig9_18226_1 and Ecto_sp6_S_contig9_18225_1) or (Ecto_sp6_S_contig20_6103_1) or (Ecto_sp6_S_contig131_2913_1 and Ecto_sp6_S_contig190_5609_1) or (Ecto_sp6_S_contig122_2319_1) | -
ubiquinol-cytochrome-c reductase | 2 an oxidized CycA1 cytochrome [extracellular] + a ubiquinol [cytosol] <=> 2 a reduced CycA1 cytochrome [extracellular] + a ubiquinone [cytosol] + 2 H+ [cytosol] | several | - | (Ecto_sp6_S_contig37_10719_1) or (Ecto_sp6_S_contig7_16180_1) or (Ecto_sp6_S_contig63_15253_1) or (Ecto_sp6_S_contig16_4495_1) or (Ecto_sp6_S_contig37_10715_1) or (Ecto_sp6_S_contig65_15387_1) or (Ecto_sp6_S_contig46_12592_1) or (Ecto_sp6_S_contig323_9819_1) or (Ecto_sp6_S_contig44_12357_1 and Ecto_sp6_S_contig44_12356_1) | -

Subsystem: Fe(II) oxidation